Transport [p, m] in Saccharomyces cerevisiae S288C
Subsystem of The Consensus Genome-Scale Metabolic Model of Yeast (hongzhonglu/digital_cell_course), a genome-scale metabolic model of Saccharomyces cerevisiae S288C. It holds 5 reactions.

- propionyl-CoA [peroxisome] <-> propionyl-CoA [mitochondrion]. propionyl-CoA transport, mitochondrial, no gene assigned. added for FA ester pathways (PR #190)
- butanoyl-CoA [peroxisome] <-> butanoyl-CoA [mitochondrion]. butyryl-CoA transport, mitochondrial, no gene assigned. added for FA ester pathways (PR #190)
- hexanoyl-CoA [peroxisome] <-> hexanoyl-CoA [mitochondrion]. hexanoyl-CoA transport, mitochondrial, no gene assigned. added for FA ester pathways (PR #190)
- octanoyl-CoA [peroxisome] <-> octanoyl-CoA [mitochondrion]. octanoyl-CoA transport, mitochondrial, no gene assigned. added for FA ester pathways (PR #190)
- decanoyl-CoA [peroxisome] <-> decanoyl-CoA [mitochondrion]. decanoyl-CoA transport, mitochondrial, no gene assigned. added for FA ester pathways (PR #190)